Histidine metabolism in Staphylococcus epidermidis NIHLM031
Subsystem of AGORA2 Staphylococcus epidermidis NIHLM031, a genome-scale metabolic model of Staphylococcus epidermidis NIHLM031, version 2.01. It holds 13 reactions and 19 genes.

1. ATP phosphoribosyltransferase, EC 2.4.2.17
   ATP + 5-Phospho-alpha-D-ribose 1-diphosphate → Diphosphate + 1-(5-Phosphoribosyl)-ATP  (cytosol)
   Genes: 979214.3.1430_2.peg or 979214.3.1431_1.peg

2. phosphoribosyl-ATP pyrophosphatase, EC 3.6.1.31
   Water + 1-(5-Phosphoribosyl)-ATP → proton + Diphosphate + 1-(5-Phosphoribosyl)-AMP  (cytosol)
   Genes: 979214.3.1437_5_4.peg

3. phosphoribosyl-AMP cyclohydrolase, EC 3.5.4.19
   Water + 1-(5-Phosphoribosyl)-AMP → 1-(5-Phosphoribosyl)-5-[(5-phosphoribosylamino)methylideneamino]imidazole-4-carboxamide  (cytosol)
   Genes: 979214.3.1437_5_4.peg

4. 1-(5-phosphoribosyl)-5-[(5-phosphoribosylamino)methylideneamino)imidazole-4-carboxamide isomerase, EC 5.3.1.16
   1-(5-Phosphoribosyl)-5-[(5-phosphoribosylamino)methylideneamino]imidazole-4-carboxamide ⇌ 5-[(5-phospho-1-deoxyribulos-1-ylamino)methylideneamino]-1-(5-phosphoribosyl)imidazole-4-carboxamide  (cytosol)
   Genes: 979214.3.1435_6.peg

5. Imidazole-glycerol-3-phosphate synthase, EC 2.4.2.-
   L-glutamine + 5-[(5-phospho-1-deoxyribulos-1-ylamino)methylideneamino]-1-(5-phosphoribosyl)imidazole-4-carboxamide → 5-Amino-1-(5-Phospho-D-ribosyl)imidazole-4-carboxamide + D-erythro-1-(Imidazol-4-yl)glycerol 3-phosphate + L-glutamate + proton  (cytosol)
   Genes: 979214.3.1434_7.peg

6. imidazoleglycerol-phosphate dehydratase, EC 4.2.1.19
   D-erythro-1-(Imidazol-4-yl)glycerol 3-phosphate → Water + 3-(Imidazol-4-yl)-2-oxopropyl phosphate  (cytosol)
   Genes: 979214.3.1433_8.peg

7. formimidoylglutamase, EC 3.5.3.8
   N-Formimidoyl-L-glutamate + Water + proton → Formamide + L-glutamate  (cytosol)
   Genes: HMPREF9980_RS09245 or HMPREF9980_RS10605

8. histidinol dehydrogenase, EC 1.1.1.23
   Water + L-Histidinol + 2 Nicotinamide adenine dinucleotide → 3 proton + L-histidine + 2 Nicotinamide adenine dinucleotide - reduced  (cytosol)
   Genes: 979214.3.1432_15.peg

9. L-histidinol:NAD+ oxidoreductase
   L-Histidinol + Nicotinamide adenine dinucleotide ⇌ proton + L-Histidinal + Nicotinamide adenine dinucleotide - reduced  (cytosol)
   Genes: (HMPREF9980_RS04930 or WP_002501252.1) or (WP_002501252.1 or HMPREF9980_RS04930)

10. L-histidinal:NAD+ oxidoreductase
   Water + L-Histidinal + Nicotinamide adenine dinucleotide → 2 proton + L-histidine + Nicotinamide adenine dinucleotide - reduced  (cytosol)
   Genes: (HMPREF9980_RS04930 or WP_002501252.1) or (HMPREF9980_RS04930 or WP_002501252.1)

11. Imidazole Acetaldeyde Dehydrogenase, EC 1.2.1.3
   Water + imidazole-4-acetaldehyde + Nicotinamide adenine dinucleotide → 2 proton + imidazol-4-ylacetate + Nicotinamide adenine dinucleotide - reduced  (cytosol)
   Genes: WP_002501529.1 or HMPREF9980_RS01360 or WP_002458566.1 or WP_002458718.1 or HMPREF9980_RS01935 or WP_002501526.1

12. iad[c] amidohydrolase, EC 3.5.1.4
   Water + Indole-3-acetamide → indole-3-acetate + Ammonium  (cytosol)
   Genes: HMPREF9980_RS02040

13. N-Formyl-L-aspartate amidohydrolase
   Water + N-Formyl-L-aspartate ⇌ L-aspartate + Formate  (cytosol)
   Genes: HMPREF9980_RS01925

Genes: 979214.3.1430_2.peg, 979214.3.1431_1.peg, HMPREF9980_RS09245, HMPREF9980_RS10605, 979214.3.1432_15.peg, HMPREF9980_RS04930, WP_002501252.1, 979214.3.1434_7.peg, 979214.3.1433_8.peg, WP_002501529.1, HMPREF9980_RS01360, WP_002458566.1, WP_002458718.1, HMPREF9980_RS01935, WP_002501526.1, HMPREF9980_RS02040, HMPREF9980_RS01925, 979214.3.1437_5_4.peg, 979214.3.1435_6.peg